Path2Models BMID000000141666: Glyoxylate and dicarboxylate metabolism
Organism: Acetobacter pasteurianus IFO 3283-01-42C
21 reactions and 36 genes.
The model assigns no subsystems; reactions are grouped by the KEGG pathway of their KEGG reaction, so a group may be only a fragment of its pathway. Arrows are two-way because the pipeline did not curate directions.

1. isocitrate hydro-lyase (cis-aconitate-forming) (MNXR30609_i), EC 4.2.1.3
   H2O + cis-aconitate(3-) ⇌ isocitrate(3-)  (intracellular)
   Genes: APA42C_25120

2. citrate hydro-lyase (cis-aconitate-forming) (MNXR443_i), EC 4.2.1.3, 4.2.1.4
   H2O + cis-aconitate(3-) ⇌ citrate  (intracellular)
   Genes: APA42C_25120 or MetaCyc_GI0T_2517_MONOMER

3. acetyl-CoA:oxaloacetate C-acetyltransferase (thioester-hydrolysing) (MNXR1298_i), EC 2.3.3.1, 2.3.3.3, 4.1.3.7
   H2O + acetyl-CoA(4-) + oxaloacetate ⇌ H(+) + CoA + citrate  (intracellular)
   Genes: APA42C_10670 or MetaCyc_GI0T_360_MONOMER or MetaCyc_GI0T_1069_MONOMER

4. L-Glutamate:ammonia ligase (ADP-forming) (MNXR32767_i), EC 6.3.1.2
   H(+) + L-glutamine zwitterion + ADP + phosphate ⇌ NH4(+) + ATP + L-glutamate  (intracellular)
   Genes: APA42C_06310 or MetaCyc_GI0T_631_MONOMER

5. N-Formyl-L-glutamate amidohydrolase (MNXR31971_i), EC 3.5.1.68
   formate + L-glutamate ⇌ N-formyl-L-glutamate(2-) + H2O  (intracellular)
   Genes: MetaCyc_GI0T_335_MONOMER or MetaCyc_GI0T_868_MONOMER

6. Formamide amidohydrolase (MNXR2273_i), EC 3.5.1.49
   formamide + H2O ⇌ NH4(+) + formate  (intracellular)
   Genes: APA42C_01550 or MetaCyc_GI0T_155_MONOMER

7. 10-Formyltetrahydrofolate amidohydrolase (MNXR2317_i), EC 3.5.1.10
   H2O + 10-formyltetrahydrofolate(2-) ⇌ H(+) + formate + (6S)-5,6,7,8-tetrahydrofolate  (intracellular)
   Genes: APA42C_05510 or MetaCyc_GI0T_551_MONOMER

8. Formate:NAD+ oxidoreductase (MNXR2200_i), EC 1.2.1.2
   formate + NAD(+) ⇌ NADH(2-) + CO(2)  (intracellular)
   Genes: APA42C_14840 or APA42C_14850 or APA42C_14860 or MetaCyc_GI0T_1486_MONOMER or MetaCyc_GI0T_1487_MONOMER or MetaCyc_GI0T_1488_MONOMER

9. oxalyl-CoA carboxy-lyase (formyl-CoA-forming) (MNXR5981_i), EC 4.1.1.8
   H(+) + oxalyl-CoA(5-) ⇌ CO(2) + formyl-CoA(4-)  (intracellular)
   Genes: APA42C_15720

10. glycine synthase (MNXR2758_i), EC 1.4.4.2, 1.8.1.4, 2.1.2.10
   glycine + (6S)-5,6,7,8-tetrahydrofolate + NAD(+) ⇌ NADH(2-) + CO(2) + NH4(+) + (6R)-5,10-methylenetetrahydrofolate  (intracellular)
   Genes: APA42C_24230 or APA42C_24240 or MetaCyc_GI0T_2426_MONOMER

11. Formate:ferricytochrome-b1 oxidoreductase (MNXR59452_i), EC 1.2.2.1
   H(+) + CO(2) + ferrocytochrome b1 ⇌ formate + ferricytochrome b1  (intracellular)
   Genes: MetaCyc_GI0T_1486_MONOMER or MetaCyc_GI0T_1487_MONOMER or MetaCyc_GI0T_1488_MONOMER

12. 5,10-Methylenetetrahydrofolate:glycine hydroxymethyltransferase (MNXR2619_i), EC 2.1.2.1
   (6R)-5,10-methylenetetrahydrofolate + H2O + glycine ⇌ L-serine + (6S)-5,6,7,8-tetrahydrofolate  (intracellular)
   Genes: APA42C_19360 or APA42C_24240 or MetaCyc_GI0T_370_MONOMER or MetaCyc_GI0T_1938_MONOMER

13. L-Serine:glyoxylate aminotransferase (MNXR5465_i), EC 2.6.1.45
   L-serine + glyoxylate ⇌ glycine + 3-hydroxypyruvate  (intracellular)
   Genes: APA42C_19360

14. D-Glycerate:NAD+ 2-oxidoreductase (MNXR2769_i), EC 1.1.1.26, 1.1.1.29, 1.1.1.79, 1.1.1.81
   H(+) + NADH(2-) + 3-hydroxypyruvate ⇌ D-glycerate + NAD(+)  (intracellular)
   Genes: APA42C_00840 or APA42C_05700 or MetaCyc_GI0T_84_MONOMER or MetaCyc_GI0T_570_MONOMER

15. D-Glycerate:NADP+ 2-oxidoreductase (MNXR3016_i), EC 1.1.1.79, 1.1.1.81, 1.1.1.92
   H(+) + 3-hydroxypyruvate + NADPH ⇌ D-glycerate + NADP(+)  (intracellular)
   Genes: APA42C_00840 or APA42C_05700

16. Glyoxylate:NADP+ oxidoreductase (CoA-oxalylating) (MNXR5790_i), EC 1.2.1.17
   H(+) + NADPH + oxalyl-CoA(5-) ⇌ CoA + NADP(+) + glyoxylate  (intracellular)

17. glycolaldehyde:NAD+ oxidoreductase (MNXR2565_i), EC 1.2.1.21
   H2O + glycolaldehyde + NAD(+) ⇌ 2 H(+) + NADH(2-) + glycolate  (intracellular)
   Genes: APA42C_04640

18. 2-Phosphoglycolate phosphohydrolase (MNXR4193_i), EC 3.1.3.18
   H2O + 2-phosphonatoglycolate(3-) ⇌ glycolate + phosphate  (intracellular)
   Genes: APA42C_16140 or MetaCyc_GI0T_1616_MONOMER

19. (S)-malate:NAD+ oxidoreductase (MNXR3464_i), EC 1.1.1.299, 1.1.1.37, 1.1.1.38
   H(+) + NADH(2-) + oxaloacetate ⇌ NAD(+) + (S)-malate  (intracellular)

20. D-Ribulose 1,5-bisphosphate oxygenase (MNXR13127_i), EC 4.1.1.-, 4.1.1.39
   2 H(+) + 3-phospho-D-glycerate + 2-phosphonatoglycolate(3-) ⇌ D-ribulose 1,5-bisphosphate(4-) + dioxygen  (intracellular)
   Genes: APA42C_17850

21. hydrogen-peroxide:hydrogen-peroxide oxidoreductase (MNXR1045_i), EC 1.11.1.21, 1.11.1.6
   2 H2O + dioxygen ⇌ 2 hydrogen peroxide  (intracellular)
   Genes: APA42C_13180 or MetaCyc_GI0T_1320_MONOMER